One subsystem of modelSbo (franciscozorrilla/Chalmers-iGEM2018), a genome-scale metabolic model of an organism or community that the file does not name: 4 reactions and 2 genes.

1. acetyl-CoA C-acetyltransferase, EC 2.3.1.9
   2 acetyl-CoA -> acetoacetyl-CoA + CoA  (cytoplasm)
   Genes: KQC40596.1
   Note: Reaction included by getModelFromHomology

2. hydroxymethylglutaryl CoA synthase, EC 2.3.3.10
   acetoacetyl-CoA + acetyl-CoA + H2O -> 3-hydroxy-3-methylglutaryl-CoA + CoA + H+  (cytoplasm)
   Genes: KQC41654.1
   Note: Reaction included by getModelFromHomology

3. acetyl-CoA C-acetyltransferase, EC 2.3.1.9
   2 acetyl-CoA -> acetoacetyl-CoA + CoA  (mitochondrion)
   Genes: KQC40596.1
   Note: Reaction included by getModelFromHomology

4. hydroxymethylglutaryl CoA synthase, EC 2.3.3.10
   acetoacetyl-CoA + acetyl-CoA + H2O -> 3-hydroxy-3-methylglutaryl-CoA + CoA + H+  (mitochondrion)
   Genes: KQC41654.1
   Note: Reaction included by getModelFromHomology

Genes: KQC40596.1, KQC41654.1

Subsystem: Synthesis and degradation of ketone bodies